One subsystem of Lactobacillus plantarum strain NCU116 (Tjmoutinho/Lactobacillus), a genome-scale metabolic model of Lactiplantibacillus plantarum: 8 reactions and 7 genes.
The model file names no subsystems; reactions are grouped by the subsystem or pathway that their identifiers have in BiGG, VMH, KEGG or MetaCyc, so a group may be only a fragment of its pathway.

1. ATP:thiamine diphosphotransferase, EC 2.7.6.2
   ATP + Thiamin ⇌ AMP + TPP + H+  (cytosol)
   Genes: 1590_._269_._peg_._2920

2. ATP:thiamin-phosphate phosphotransferase, EC 2.7.4.16
   ATP + H+ + Thiamine phosphate ⇌ ADP + TPP  (cytosol)
   Genes: 1590_._269_._peg_._2818

3. Thiamin hydrolase, EC 3.5.99.2
   H2O + Thiamin → H+ + Toxopyrimidine + 4-Methyl-5--2-hydroxyethyl-thiazole  (cytosol)
   Genes: 1590_._269_._peg_._916

4. ATP:4-amino-5-hydroxymethyl-2-methylpyrimidine 5-phosphotransferase, EC 2.7.1.49
   ATP + Toxopyrimidine ⇌ ADP + H+ + 4-Amino-5-phosphomethyl-2-methylpyrimidine  (cytosol)
   Genes: 1590_._269_._peg_._1015

5. ATP:4-amino-2-methyl-5-phosphomethylpyrimidine phosphotransferase, EC 2.7.4.7
   ATP + H+ + 4-Amino-5-phosphomethyl-2-methylpyrimidine ⇌ ADP + 4-Amino-2-methyl-5-diphosphomethylpyrimidine  (cytosol)
   Genes: 1590_._269_._peg_._1015

6. 2-methyl-4-amino-5-hydroxymethylpyrimidine-diphosphate:4-methyl-5-(2-phosphoethyl)-thiazole 2-methyl-4-aminopyridine-5-methenyltransferase, EC 2.5.1.3
   4-Methyl-5--2-phosphoethyl-thiazole + 4-Amino-2-methyl-5-diphosphomethylpyrimidine ⇌ PPi + Thiamine phosphate  (cytosol)
   Genes: 1590_._269_._peg_._1014

7. ATP:4-methyl-5-(2-hydroxyethyl)-thiazole 2-phosphotransferase, EC 2.7.1.50
   ATP + 4-Methyl-5--2-hydroxyethyl-thiazole ⇌ ADP + H+ + 4-Methyl-5--2-phosphoethyl-thiazole  (cytosol)
   Genes: 1590_._269_._peg_._1016

8. 1-Deoxy-D-xylulose-5-phosphate pyruvate-lyase (carboxylating), EC 2.2.1.7
   Pyruvate + H+ + Glyceraldehyde3-phosphate → CO2 + 1-deoxy-D-xylulose5-phosphate  (cytosol)
   Genes: 1590_._269_._peg_._2030

Subsystem: Thiamine metabolism